D-galactosamine and N-acetyl-D-galactosamine degradation in Amedibacillus dolichus DSM 3991
Subsystem of Generated by homology with MetaCyc database (JunGeng/Microbiota-D3), a genome-scale metabolic model of Amedibacillus dolichus DSM 3991. It holds 3 reactions and 5 genes.

1. D-galactosamine-6-phosphate deaminase/isomerase (RXN-13548)
   D-Galactosamine 6-phosphate + H2O -> ammonium + D-tagatofuranose 6-phosphate  (system)
   Genes: EUBDOL_RS04275 or EUBDOL_RS10325
   Evidence: PMID 22711537

2. 6-phosphotagatose kinase;D-tagatose-6-phosphate kinase (TAGAKIN-RXN), EC 2.7.1.144
   ATP + D-tagatofuranose 6-phosphate -> ADP + H+ + D-tagatofuranose 1,6-bisphosphate  (system)
   Genes: pfkA

3. tagatose-1,6-bisphosphate aldolase;D-tagatose-1,6-bisphosphate aldolase;D-tagatose-1,6-diphosphate aldolase (TAGAALDOL-RXN), EC 4.1.2.40
   D-tagatofuranose 1,6-bisphosphate -> glycerone phosphate + D-glyceraldehyde 3-phosphate  (system)
   Genes: EUBDOL_RS03385 or EUBDOL_RS09325